Fatty acid activation in Mus musculus
Subsystem of all_models_refined (auz107/DS_Lab), a genome-scale metabolic model of Mus musculus. It holds 37 reactions and 9 genes.

1. FACOAL140i
   ATP C10H12N5O13P3 + CoA + Tetradecanoate (n-C14:0) => AMP C10H12N5O7P + Diphosphate + Tetradecanoyl-CoA (n-C14:0CoA)  (cytosol)
   Genes: Acsl3

2. Fatty-acid--CoA ligase (FACOAL150)
   ATP C10H12N5O13P3 + CoA + Pentadecanoate C150 C15H29O2 <=> AMP C10H12N5O7P + Diphosphate + Pentadecanoyl Coenzyme A  (cytosol)
   Genes: (Vmn2r37) or (Acsl4) or (Acsl1) or (Acsl3) or (Acsl3) or (Vmn2r37)

3. FACOAL160i
   ATP C10H12N5O13P3 + CoA + Hexadecanoate (n-C16:0) => AMP C10H12N5O7P + Palmitoyl-CoA (n-C16:0CoA) + Diphosphate  (cytosol)
   Genes: (Acsl3) or (Vmn2r37) or (Acsl5) or (Vmn2r37) or (Acsl1) or (Acsl3)

4. Fatty acid  CoA ligase  hexadecenoate (FACOAL161)
   ATP C10H12N5O13P3 + CoA + Hexadecenoate (n-C16:1) <=> AMP C10H12N5O7P + Hexadecenoyl-CoA (n-C16:1CoA) + Diphosphate  (cytosol)
   Genes: Acsl1

5. Fatty-acid--CoA ligase (FACOAL170)
   ATP C10H12N5O13P3 + CoA + Heptadecanoate C170 C17H33O2 <=> AMP C10H12N5O7P + Heptadecanoyl coa + Diphosphate  (cytosol)
   Genes: (Vmn2r37) or (Acsl4) or (Acsl1) or (Acsl3) or (Acsl3) or (Vmn2r37)

6. FACOAL180i
   ATP C10H12N5O13P3 + CoA + Octadecanoate (n-C18:0) => AMP C10H12N5O7P + Diphosphate + Stearoyl-CoA (n-C18:0CoA)  (cytosol)
   Genes: (Vmn2r37) or (Acsl3) or (Acsl5) or (Acsl3) or (Acsl1) or (Vmn2r37)

7. Fatty-acid--CoA ligase (FACOAL1812)
   ATP C10H12N5O13P3 + CoA + Vaccenic acid <=> AMP C10H12N5O7P + Diphosphate + Vaccenyl coenzyme A  (cytosol)
   Genes: Acsl1

8. Fatty-acid--CoA ligase (FACOAL1813)
   ATP C10H12N5O13P3 + CoA + Elaidic acid <=> AMP C10H12N5O7P + Trans-Octadec-2-enoyl-CoA + Diphosphate  (cytosol)
   Genes: Acsl1

9. FACOAL181i
   ATP C10H12N5O13P3 + CoA + Octadecenoate (n-C18:1) => AMP C10H12N5O7P + Octadecenoyl-CoA (n-C18:1CoA) + Diphosphate  (cytosol)
   Genes: (Acsl1) or (Acsl3) or (Acsl3)

10. Linoleic acid:CoA ligase (AMP-forming) (FACOAL1821), EC 6.2.1.3
   ATP C10H12N5O13P3 + CoA + Linoleic acid (all cis C18:2) n-6 <=> AMP C10H12N5O7P + Linoleic coenzyme A + Diphosphate  (cytosol)
   Genes: Acsl1

11. Fatty-acid--CoA ligase (FACOAL1822)
   ATP C10H12N5O13P3 + CoA + Linoelaidic acid (all trans C18:2) <=> AMP C10H12N5O7P + Linoelaidyl coenzyme A + Diphosphate  (cytosol)
   Genes: Acsl1

12. Gamma-Linolenic acid:CoA ligase (AMP-forming) (FACOAL1831)
   ATP C10H12N5O13P3 + CoA + Gamma-linolenic acid <=> AMP C10H12N5O7P + Gamma-linolenoyl-CoA + Diphosphate  (cytosol)
   Genes: Acsl1

13. Alpha-Linolenic acid:CoA ligase (AMP-forming) (FACOAL1832), EC 6.2.1.3
   ATP C10H12N5O13P3 + CoA + Alpha-Linolenic acid, C18:3, n-3 <=> AMP C10H12N5O7P + Alpha-Linolenoyl-CoA + Diphosphate  (cytosol)
   Genes: Acsl1

14. Fatty-acid--CoA ligase (FACOAL184)
   ATP C10H12N5O13P3 + CoA + Stearidonic acid C18:4, n-3 <=> AMP C10H12N5O7P + Diphosphate + Stearidonyl coenzyme A  (cytosol)
   Genes: Acsl1

15. Fatty-acid--CoA ligase (FACOAL191)
   ATP C10H12N5O13P3 + CoA + Pristanic acid => AMP C10H12N5O7P + Diphosphate + Pristanoyl-CoA; 2,6,10,14-tetramethylpentadecanoyl-CoA  (cytosol)
   Genes: Slc27a2

16. Fatty-acid--CoA ligase (FACOAL200)
   Arachidic acid + ATP C10H12N5O13P3 + CoA <=> AMP C10H12N5O7P + Arachidyl coenzyme A + Diphosphate  (cytosol)
   Genes: Acsl1

17. Fatty-acid--CoA ligase (FACOAL203)
   ATP C10H12N5O13P3 + CoA + Dihomo-gamma-linolenic acid (n-6) <=> AMP C10H12N5O7P + Dihomo-gamma-linolenyl coenzyme A + Diphosphate  (cytosol)
   Genes: Acsl1

18. Fatty-acid--CoA ligase (FACOAL204), EC 6.2.1.15
   Arachidonic acid + ATP C10H12N5O13P3 + CoA <=> AMP C10H12N5O7P + C20:4-CoA + Diphosphate  (cytosol)
   Genes: Acsl1

19. Fatty-acid--CoA ligase (FACOAL2042)
   ATP C10H12N5O13P3 + CoA + Eicosatetranoic acid <=> AMP C10H12N5O7P + Eicosatetranoyl coenzyme A + Diphosphate  (cytosol)
   Genes: Acsl1

20. FACOAL204i
   Arachidonic acid + ATP C10H12N5O13P3 + CoA => AMP C10H12N5O7P + C20:4-CoA + Diphosphate  (cytosol)
   Genes: (Vmn2r37) or (Acsl3) or (Acsl3) or (Acsl1) or (Vmn2r37) or (Acsl4) or (Acsl4)

21. Fatty-acid--CoA ligase (FACOAL205)
   ATP C10H12N5O13P3 + CoA + Timnodonic acid C20:5, n-3 <=> AMP C10H12N5O7P + Diphosphate + Timnodonyl coenzyme A  (cytosol)
   Genes: Acsl1

22. Fatty-acid--CoA ligase (FACOAL206), EC 6.2.1.24
   ATP C10H12N5O13P3 + CoA + Phytanic acid <=> AMP C10H12N5O7P + Phytanoyl-CoA(4-) + Diphosphate  (cytosol)
   Genes: Slc27a2

23. Fatty-acid--CoA ligase (FACOAL224)
   Adrenic acid + ATP C10H12N5O13P3 + CoA <=> Adrenyl coenzyme A + AMP C10H12N5O7P + Diphosphate  (cytosol)
   Genes: Acsl1

24. Fatty-acid--CoA ligase (FACOAL2251)
   ATP C10H12N5O13P3 + CoA + Docosa-4,7,10,13,16-pentaenoic acid (n-6) <=> AMP C10H12N5O7P + Docosa-4,7,10,13,16-pentaenoyl coenzyme A + Diphosphate  (cytosol)
   Genes: Acsl1

25. Fatty-acid--CoA ligase (FACOAL2252)
   ATP C10H12N5O13P3 + Clupanodonic acid + CoA <=> AMP C10H12N5O7P + Clupanodonyl CoA + Diphosphate  (cytosol)
   Genes: Acsl1

26. Fatty-acid--CoA ligase (FACOAL226)
   ATP C10H12N5O13P3 + CoA + Cervonic acid, C22:6 n-3 <=> AMP C10H12N5O7P + Cervonyl coenzyme A + Diphosphate  (cytosol)
   Genes: Acsl1

27. FACOAL226i
   ATP C10H12N5O13P3 + CoA + Cervonic acid, C22:6 n-3 => AMP C10H12N5O7P + Cervonyl coenzyme A + Diphosphate  (cytosol)

28. Fatty-acid--CoA ligase (FACOAL240)
   ATP C10H12N5O13P3 + CoA + Lignoceric acid <=> AMP C10H12N5O7P + Lignocericyl coenzyme A + Diphosphate  (cytosol)
   Genes: Acsl1

29. Fatty-acid--CoA ligase (FACOAL241)
   ATP C10H12N5O13P3 + CoA + Nervonic acid <=> AMP C10H12N5O7P + Nervonyl coenzyme A + Diphosphate  (cytosol)
   Genes: Acsl1

30. Fatty-acid--CoA ligase (FACOAL244_1)
   ATP C10H12N5O13P3 + CoA + Tetracosatetraenoic acid n-6 <=> AMP C10H12N5O7P + Diphosphate + Tetracosatetraenoyl coenzyme A  (cytosol)
   Genes: Acsl1

31. Fatty-acid--CoA ligase (FACOAL245_1)
   ATP C10H12N5O13P3 + CoA + Tetracosapentaenoic acid, n-6 <=> AMP C10H12N5O7P + Diphosphate + Tetracosapentaenoyl coenzyme A, n-6  (cytosol)
   Genes: Acsl1

32. Fatty-acid--CoA ligase (FACOAL245_2)
   ATP C10H12N5O13P3 + CoA + Tetracosapentaenoic acid, n-3 <=> AMP C10H12N5O7P + Diphosphate + Tetracosapentaenoyl coenzyme A, n-3  (cytosol)
   Genes: Acsl1

33. Fatty-acid--CoA ligase (FACOAL246_1)
   ATP C10H12N5O13P3 + CoA + Tetracosahexaenoic acid, n-3 <=> AMP C10H12N5O7P + Diphosphate + Tetracosahexaenoyl coenzyme A  (cytosol)
   Genes: Acsl1

34. Fatty-acid--CoA ligase (n-C26:0) (FACOAL260)
   ATP C10H12N5O13P3 + CoA + Hexacosanoate n C260 C26H51O2 <=> AMP C10H12N5O7P + Hexacosanoyl CoA n C260CoA C47H82N7O17P3S + Diphosphate  (cytosol)
   Genes: Acsl1

35. Fatty-acid--CoA ligase (butanoate), mitochondrial (FACOAL40im), EC 6.2.1.2
   ATP C10H12N5O13P3 + Butyrate (n-C4:0) + CoA => AMP C10H12N5O7P + Butanoyl-CoA + Diphosphate  (mitochondrion)
   Genes: Acsm1

36. FACOAL80i
   ATP C10H12N5O13P3 + CoA + Octanoate (n-C8:0) => AMP C10H12N5O7P + Octanoyl-CoA (n-C8:0CoA) + Diphosphate  (cytosol)
   Genes: (Acsl3) or (Acsl3)

37. Beta oxidation  fatty acid (FAOXC161802m)
   4 CoA + 3 FAD + 4 H2O + Trans-Hexadec-2-enoyl-CoA + 4 NAD+ => 4 Acetyl-CoA + 3 FADH2 + 4 H+ + 4 NADH + Octanoyl-CoA (n-C8:0CoA)  (mitochondrion)
   Genes: (Acadm) or (Acads)

Genes: Acsl3, Vmn2r37, Acsl4, Acsl1, Acsl5, Slc27a2, Acsm1, Acadm, Acads